One subsystem of Path2Models BMID000000140603, a genome-scale metabolic model of Synechococcus sp. (strain WH7803): 12 reactions and 6 genes.
The model assigns no subsystems; reactions are grouped by the KEGG pathway of their KEGG reaction, so a group may be only a fragment of its pathway. Arrows are two-way because the pipeline did not curate directions.

- H2O + dioxygen + L-Normetanephrine ⇌ NH4(+) + 3-methoxy-4-hydroxyphenylglycolaldehyde + hydrogen peroxide in the intracellular. L-Normetanephrine:oxygen oxidoreductase (deaminating) (copper-containing) (EC 1.4.3.4), encoded by SynWH7803_0067.
- H(+) + H2O + dioxygen + Metanephrine ⇌ H(+) + 3-methoxy-4-hydroxyphenylglycolaldehyde + hydrogen peroxide + methylammonium in the intracellular. L-Metanephrine:oxygen oxidoreductase (deaminating) (flavin-containing) (EC 1.4.3.4), encoded by SynWH7803_0067.
- H2O + R-adrenaline + dioxygen ⇌ 3,4-dihydroxymandelaldehyde + hydrogen peroxide + methylammonium in the intracellular. 4-[(1R)-1-Hydroxy-2-(methylamino)ethyl]-1,2-benzenediol:oxygen oxidoreductase(deaminating)(flavin-containing) (EC 1.4.3.4), encoded by SynWH7803_0067.
- H(+) + H2O + dioxygen + noradrenaline ⇌ H(+) + NH4(+) + 3,4-dihydroxymandelaldehyde + hydrogen peroxide in the intracellular. 4-[(1R)-2-Amino-1-hydroxyethyl]-1,2-benzenediol:oxygen oxidoreductase(deaminating)(flavin-containing) (EC 1.4.3.4), encoded by SynWH7803_0067.
- 3,4-dihydroxyphenylethyleneglycol + NAD(+) ⇌ H(+) + NADH(2-) + 3,4-dihydroxymandelaldehyde in the intracellular. 3,4-dihydroxyphenylethyleneglycol:NAD+ oxidoreductase (EC 1.1.1.1), encoded by SynWH7803_0877.
- H2O + dopamine + dioxygen ⇌ 3,4-dihydroxyphenylacetaldehyde + NH4(+) + hydrogen peroxide in the intracellular. 4-(2-Aminoethyl)-1,2-benzenediol:oxygen oxidoreductase(deaminating)(flavin-containing) (EC 1.4.3.21, 1.4.3.4, 1.4.3.6, 1.4.9.2), encoded by SynWH7803_0067.
- H2O + 3-methoxytyramine + dioxygen ⇌ NH4(+) + hydrogen peroxide + (4-hydroxy-3-methoxyphenyl)acetaldehyde in the intracellular. 3-Methoxytyramine:oxygen oxidoreductase (deaminating) (copper-containing) (EC 1.4.3.4), encoded by SynWH7803_0067.
- H2O + dioxygen + tyramine ⇌ NH4(+) + hydrogen peroxide + (4-hydroxyphenyl)acetaldehyde in the intracellular. Tyramine:oxygen oxidoreductase(deaminating)(flavin-containing) (EC 1.4.3.21, 1.4.3.22, 1.4.3.4, 1.4.3.6, 1.4.9.2), encoded by SynWH7803_0067.
- H(+) + H2O + dioxygen + L-tyrosine zwitterion ⇌ H(+) + NH4(+) + 3-(4-hydroxyphenyl)pyruvate + hydrogen peroxide in the intracellular. L-Tyrosine:oxygen oxidoreductase (deaminating) (EC 1.4.3.2), encoded by SynWH7803_1472 or SynWH7803_2331.
- 2-oxoglutarate + L-tyrosine zwitterion ⇌ 3-(4-hydroxyphenyl)pyruvate + L-glutamate in the intracellular. L-tyrosine:2-oxoglutarate aminotransferase (EC 2.6.1.1, 2.6.1.5, 2.6.1.57, 2.6.1.9), encoded by SynWH7803_1472 or SynWH7803_2331.
- pyruvate + L-tyrosine zwitterion ⇌ 3-(4-hydroxyphenyl)pyruvate + L-alanine zwitterion in the intracellular. L-tyrosine:pyruvate aminotransferase (EC 2.6.1.58), encoded by SynWH7803_1472 or SynWH7803_2331.
- H(+) + S-adenosyl-L-homocysteine + Hordenine ⇌ S-adenosyl-L-methionine + N-methyltyraminium in the intracellular. R03943 (EC 2.1.1.-), encoded by SynWH7803_1289 or SynWH7803_2300.

Subsystem: Tyrosine metabolism